One subsystem of 1232659.5 (emmamglass/Bacterial_Pathogens_GENRE_Database), a genome-scale metabolic model of Haemophilus influenzae 2019: 6 reactions and 13 genes.
The model file names no subsystems; reactions are grouped by the subsystem or pathway that their identifiers have in BiGG, VMH, KEGG or MetaCyc, so a group may be only a fragment of its pathway.
The model names genes by KEGG entries, such as hiu:HIB_12910. These are probably homologs, not this organism's own genes.

- UDP-N-acetylmuramoyl-L-alanyl-D-glutamyl-L-lysine + ATP + Ala-Ala <-> UDP-N-acetylmuramoyl-L-alanyl-D-glutamyl-L-lysyl-D-alanyl-D-alanine + ADP + Phosphate + H+ in the cytosol. Udp-N-Acetylmuramoyl-L-Alanyl-D-Glutamyl-L-Lysine:Alanyl-D-Alanine Ligase (Adp-Forming) (EC 6.3.2.10), encoded by hiu:HIB_12910 or kim:G3T16_04170 or halk:CUU95_12670 or hmo:HM1_1592.
- Bactoprenyl diphosphate -> Undecaprenyl-diphospho-N-acetylmuramoyl--N-acetylglucosamine-L-ala-D-glu-meso-2-6-diaminopimeloyl-D-ala-D-ala in the cytosol. [Poly-N-Acetyl-D-Glucosaminyl-(1->4)-(N-Acetyl-D-Muramoylpentapeptide)]-Diphosphoundecaprenol:[N-Acetyl-D-Glucosaminyl-(1->4)-N-Acetyl-D-Muramoylpentapeptide]-Diphosphoundecaprenol Polysaccharidetransferase (EC 2.4.1.129), encoded by bcat:BBCT_0032 or kpd:CW740_01605 or tmt:Tmath_1748 or cpy:Cphy_1337 or hia:H733_0760 or nja:NSJP_0442.
- Undecaprenyl-diphospho-N-acetylmuramoyl-L-alanyl-D-glutamyl-meso-2-6-diaminopimeloyl-D-alanyl-D-alanine + UDP-N-acetylglucosamine <-> Undecaprenyl-diphospho-N-acetylmuramoyl--N-acetylglucosamine-L-ala-D-glu-meso-2-6-diaminopimeloyl-D-ala-D-ala + UDP in the cytosol. Udp-N-Acetyl-D-Glucosamine:Undecaprenyl-Diphospho-N-Acetylmuramoyl-L-Alanyl-Gamma-D-Glutamyl-Meso-2,6-Diaminopimeloyl-D-Alanyl-D-Alanine 4-Beta-N-Acetylglucosaminlytransferase (EC 2.4.1.227), encoded by hic:NTHIC486_01604 or lxy:O159_16300.
- Undecaprenylphosphate + UDPMurAc(oyl-L-Ala-D-gamma-Glu-L-Lys-D-Ala-D-Ala) <-> MurAc(oyl-L-Ala-D-gamma-Glu-L-Lys-D-Ala-D-Ala)-diphospho- undecaprenol + UMP in the cytosol. Udpmurac(Oyl-L-Ala-D-Gamma-Glu-L-Lys-D-Ala-D-Ala):Undecaprenyl-Phosphate Phospho-N-Acetylmuramoyl-Pentapeptide-Transferase (EC 2.7.8.13), encoded by hiq:CGSHiGG_09335.
- Undecaprenylphosphate + UDP-N-acetylmuramoyl-L-alanyl-D-glutamyl-6-carboxy-L-lysyl-D-alanyl- D-alanine <-> UMP + Undecaprenyl-diphospho-N-acetylmuramoyl-L-alanyl-D-glutamyl-meso-2-6-diaminopimeloyl-D-alanyl-D-alanine in the cytosol. Udp-N-Acetylmuramoyl-L-Alanyl-Gamma-D-Glutamyl-Meso-2,6-Diaminopimeloyl-D-Alanyl-D-Alanine:Undecaprenyl-Phosphate Phospho-N-Acetylmuramoyl-Pentapeptide-Transferase (EC 2.7.8.13), encoded by hiq:CGSHiGG_09335.
- MurAc(oyl-L-Ala-D-gamma-Glu-L-Lys-D-Ala-D-Ala)-diphospho- undecaprenol + UDP-N-acetylglucosamine <-> Undecaprenyl-diphospho-N-acetylmuramoyl-(N-acetylglucosamine)-L-alanyl-gamma-D-glutamyl-L-lysyl-D-alanyl-D-alanine + UDP in the cytosol. Udp-N-Acetyl-D-Glucosamine:N-Acetyl-Alpha-D-Muramyl(Oyl-L-Ala-Gamma-D-Glu-L-Lys-D-Ala-D-Ala)-Diphosphoundecaprenol 4-Beta-N-Acetylglucosaminlytransferase (EC 2.4.1.227), encoded by hic:NTHIC486_01604 or lxy:O159_16300.

Genes: hiu:HIB_12910, kim:G3T16_04170, halk:CUU95_12670, hmo:HM1_1592, hic:NTHIC486_01604, lxy:O159_16300, bcat:BBCT_0032, kpd:CW740_01605, tmt:Tmath_1748, cpy:Cphy_1337, hia:H733_0760, nja:NSJP_0442, hiq:CGSHiGG_09335

Subsystem: Peptidoglycan biosynthesis